One subsystem of AGORA2 Escherichia coli MS 115 1, a genome-scale metabolic model of Escherichia coli MS 115 1, version 2.01: 16 reactions and 30 genes.

1. ADP:alpha-D-aldose-1-phosphate adenylyltransferase
   ADP + beta-L-Aldose 1-phosphate ⇌ ADP-aldose + phosphate  (cytosol)
   Genes: WP_001090361.1

2. Amide hydrolase
   Amide + H2O ⇌ R total + Ammonium  (cytosol)
   Genes: HMPREF9540_RS18625 or WP_001295506.1

3. cyclic 2,3-diphosphoglycerate synthase
   2,3-bisphosphonato-D-glycerate(5-) + ATP + H+ ⇌ ADP + Cyclic 2,3-bisphospho-D-glycerate + phosphate  (cytosol)
   Genes: WP_001219242.1 or HMPREF9540_RS09550

4. D-Glyceraldehyde 3-phosphate phosphatase
   L-arginine + Glyceraldehyde 3-phosphate ⇌ H+ + L-N2-(2-Carboxyethyl)arginine + phosphate  (cytosol)
   Genes: HMPREF9540_RS10570 or WP_000357259.1

5. Carboxylic Acid Dissociation, EC 4.2.1.1
   CO2 + H2O ⇌ H+ + Bicarbonate  (cytosol)
   Genes: HMPREF9540_RS07625 or HMPREF9540_RS22145 or WP_000651599.1 or WP_000658643.1

6. Peptidylproline Cis-Trans-Isomerase, EC 5.2.1.8
   Peptidylproline-(Omega=0) ⇌ Peptidylproline-(Omega=180)  (cytosol)
   Genes: WP_000861334.1

7. Aminoacyl-tRNA Aminoacylhydrolase, EC 3.1.1.29
   N-Substituted-Aminoacyl-tRNA + H2O → N-Substituted-Amino-Acid + tRNA  (cytosol)
   Genes: HMPREF9540_RS15050

8. S-Adenosyl-L-Methionine:2- (3-Carboxy-3-Aminopropyl)-L-Histidine Methyltransferase, EC 2.1.1.98
   Peptide-2-[3-Carboxy-3-(Methylammonio)Propyl]-L-Histidine + S-Adenosyl-L-homocysteine + H+ ⇌ Peptide-2-(3-Carboxy-3-Aminopropyl)-L-Histidine + S-Adenosyl-L-methionine  (cytosol)
   Genes: WP_000068701.1

9. alcohol:NAD+ oxidoreductase
   2-Hydroxymethylnaphthalene + NAD+ ⇌ 2-Naphthaldehyde + H+ + NADH  (cytosol)
   Genes: HMPREF9540_RS10840 or WP_000645212.1 or HMPREF9540_RS18685 or HMPREF9540_RS21125 or HMPREF9540_RS07365 or WP_001058802.1 or HMPREF9540_RS04265 or WP_001148851.1

10. alcohol:NAD+ oxidoreductase
   1-Hydroxymethylnaphthalene + NAD+ ⇌ 1-Naphthaldehyde + H+ + NADH  (cytosol)
   Genes: HMPREF9540_RS10840 or WP_000645212.1 or HMPREF9540_RS21125 or HMPREF9540_RS18685 or WP_001148851.1 or WP_001058802.1 or HMPREF9540_RS04265 or HMPREF9540_RS07365

11. Orthophosphoric-monoester phosphohydrolase (alkaline optimum)
   H2O + Phosphate monoester ⇌ H+ + alcohol + phosphate  (cytosol)
   Genes: WP_000985541.1

12. NAD+:peptide-diphthamide N-(ADP-D-ribosyl)transferase
   NAD+ + Peptide diphthamide ⇌ H+ + Nicotinamide + Peptide N-(ADP-D-ribosyl)diphthamide  (cytosol)
   Genes: HMPREF9540_RS14015 or WP_000477811.1

13. primary_alcohol:NAD+ oxidoreductase
   Primary alcohol + NAD+ ⇌ Aldehyde + H+ + NADH  (cytosol)
   Genes: HMPREF9540_RS18685 or HMPREF9540_RS21125 or HMPREF9540_RS07365 or WP_001058802.1 or HMPREF9540_RS04265 or WP_001148851.1 or HMPREF9540_RS10840 or WP_000645212.1

14. [Acetyl-CoA carboxylase] phosphate phosphohydrolase
   [Acetyl-CoA carboxylase] phosphate + H2O ⇌ [Acetyl-CoA carboxylase] + H+ + phosphate  (cytosol)
   Genes: WP_000482901.1 or WP_000057871.1

15. Peroxidase (Multiple Substrates), EC 1.11.1.21, 1.11.1.6, 1.11.1.7
   Hydrogen peroxide + methanol → formaldehyde + 2 H2O  (cytosol)
   Genes: (HMPREF9540_RS15700 or HMPREF9540_RS18555) or (WP_001199472.1 or HMPREF9540_RS18555)

16. Secondary_alcohol:NAD+ oxidoreductase
   Secondary alcohol + NAD+ ⇌ H+ + Ketone + NADH  (cytosol)
   Genes: HMPREF9540_RS21125 or HMPREF9540_RS18685 or HMPREF9540_RS07365 or WP_001148851.1 or WP_001058802.1 or HMPREF9540_RS04265 or HMPREF9540_RS10840 or WP_000645212.1

Subsystem: Miscellaneous